A KEGG organism pathway
Organism: Shewanella sp. Arc9-LZ (Prokaryotes > Bacteria > other Gammaproteobacteria > Shewanella)
Derived from the reference map by orthology, which does not show that the pathway is active here.

## Reaction sequence 1
(1) D-Glucose 1-phosphate => dTDP-glucose. dTTP + D-Glucose 1-phosphate <=> Diphosphate + dTDP-glucose (R02328, EC 2.7.7.24). Catalysed by glucose-1-phosphate thymidylyltransferase: rfbA (GUY17_15170), rfbA (GUY17_15250).
(2) dTDP-glucose => dTDP-4-oxo-6-deoxy-D-glucose. dTDP-glucose <=> dTDP-4-oxo-6-deoxy-D-glucose + H2O (R06513, EC 4.2.1.46). Catalysed by dTDP-glucose 4,6-dehydratase: rfbB (GUY17_15175), rfbB (GUY17_15255).
(3) dTDP-4-oxo-6-deoxy-D-glucose <=> dTDP-4-dehydro-beta-L-rhamnose (R06514, EC 5.1.3.13). Catalysed by dTDP-4-dehydrorhamnose 3,5-epimerase: rfbC (GUY17_15160), rfbC (GUY17_15210).
(4) dTDP-4-dehydro-beta-L-rhamnose => dTDP-L-rhamnose. dTDP-L-rhamnose + NADP+ <=> dTDP-4-dehydro-beta-L-rhamnose + NADPH + H+ (R02777, EC 1.1.1.133). Catalysed by dTDP-4-dehydrorhamnose reductase: rfbD (GUY17_15165), rfbD (GUY17_15245).

The pathway described above: Polyketide sugar unit biosynthesis - Shewanella sp. Arc9-LZ
KEGG pathway shea00523
Class: Metabolism > Metabolism of terpenoids and polyketides

## Modules complete in this genome
- dTDP-L-Rha biosynthesis, Glc-1P => dTDP-L-Rha (M00793)
